A KEGG organism pathway
Organism: Acidithiobacillus ferrianus (Prokaryotes > Bacteria > other Pseudomonadota > Acidithiobacillus)
The steps and any description are KEGG's general ones. This genome's genes are matched to them by orthology.
Only part of this genome's gene assignments is listed here. (part 4 of 4)

[Further reactions]
Phenylpyruvate <=> L-Phenylalanine. L-Phenylalanine + 2-Oxoglutarate <=> Phenylpyruvate + L-Glutamate (R00694, EC 2.6.1.9). Catalysed by histidinol-phosphate aminotransferase: hisC.
CDP-diacylglycerol <=> Phosphatidylserine. CDP-diacylglycerol + L-Serine <=> CMP + Phosphatidylserine (R01800, EC 2.7.8.8). Catalysed by CDP-diacylglycerol---serine O-phosphatidyltransferase: pssA (GL267_005375).
L-Arogenate <=> L-Phenylalanine. L-Arogenate <=> L-Phenylalanine + H2O + CO2 (R00691, EC 4.2.1.51). Catalysed by chorismate mutase / prephenate dehydratase: pheA.
N-Acylsphingosine <=> Glucosylceramide. UDP-glucose + N-Acylsphingosine <=> UDP + Glucosylceramide (R01497, EC 2.4.1.80). Catalysed by ceramide glucosyltransferase: hpnI (GL267_004735).
UDP-glucuronate <=> UDP-D-galacturonate (R01385, EC 5.1.3.6). Catalysed by UDP-glucuronate 4-epimerase: GL267_005245.
Hexadecanoic acid <=> Palmitoyl-CoA. ATP + Hexadecanoic acid + CoA <=> AMP + Palmitoyl-CoA + Diphosphate (R01280, EC 6.2.1.3). Catalysed by long-chain-fatty-acid---CoA ligase: GL267_013370.
Ubiquinone + NADH + H+ => Ubiquinol + NAD+. Ubiquinone + NADH + H+ + 4 H+ <=> Ubiquinol + NAD+ + 4 H+ (R11945, EC 7.1.1.2). Catalysed by NADH-quinone oxidoreductase subunit F: GL267_000615; NADH-quinone oxidoreductase subunit H: nuoH (GL267_000625), nuoH (GL267_003395); NADH-quinone oxidoreductase subunit I: nuoI (GL267_000630), nuoI (GL267_003400); NADH-quinone oxidoreductase subunit K: GL267_000640; NADH-quinone oxidoreductase subunit L: nuoL (GL267_000645), nuoL (GL267_003415); NADH-quinone oxidoreductase subunit N: nuoN (GL267_003425).
Thiosulfate <=> Sulfate. Thiosulfate + 5 H2O + 8 Ferricytochrome c <=> 2 Sulfate + 8 Ferrocytochrome c + 10 H+ (R10151). Catalysed by sulfur-oxidizing protein SoxY: soxY (GL267_008275); sulfur-oxidizing protein SoxZ: soxZ (GL267_008270).
2-Oxoadipate <=> Glutaryl-CoA. 2-Oxoadipate + CoA + NAD+ <=> Glutaryl-CoA + CO2 + NADH + H+ (R01933, EC 1.2.1.-). Catalysed by dihydrolipoyl dehydrogenase: GL267_000735.
Presqualene diphosphate <=> 4,4'-Diapophytoene. Presqualene diphosphate <=> 4,4'-Diapophytoene + Diphosphate (R09793, EC 2.5.1.96). Catalysed by 4,4'-diapophytoene synthase: GL267_004715.
Malonyl-[acyl-carrier protein] + Hexadecanoyl-[acp] <=> 3-Oxostearoyl-[acp]. Hexadecanoyl-[acp] + Malonyl-[acyl-carrier protein] <=> 3-Oxostearoyl-[acp] + Acyl-carrier protein + CO2 (R07762, EC 2.3.1.179). Catalysed by 3-oxoacyl-[acyl-carrier-protein] synthase II: fabF.
3-Oxostearoyl-[acp] <=> (3R)-3-Hydroxyoctadecanoyl-[acyl-carrier protein]. 3-Oxostearoyl-[acp] + NADPH + H+ <=> (3R)-3-Hydroxyoctadecanoyl-[acyl-carrier protein] + NADP+ (R07763, EC 1.1.1.100). Catalysed by 3-oxoacyl-[acyl-carrier protein] reductase: fabG.
(3R)-3-Hydroxyoctadecanoyl-[acyl-carrier protein] <=> (2E)-Octadecenoyl-[acp]. (3R)-3-Hydroxyoctadecanoyl-[acyl-carrier protein] <=> (2E)-Octadecenoyl-[acp] + H2O (R07764, EC 2.3.1.-, 4.2.1.-). Catalysed by 3-hydroxyacyl-[acyl-carrier-protein] dehydratase: fabZ.
Octanoic acid <=> [Lipoyl-carrier protein E2]-N6-octanoyl-L-lysine. ATP + Octanoic acid + Lipoyl-carrier protein E2 <=> [Lipoyl-carrier protein E2]-N6-octanoyl-L-lysine + AMP + Diphosphate (R12429, EC 6.3.1.20). Catalysed by lipoate---protein ligase: GL267_011825.
CoA <=> Acyl-carrier protein. CoA + Apo-[acyl-carrier protein] <=> Adenosine 3',5'-bisphosphate + Acyl-carrier protein (R01625, EC 2.7.8.7). Catalysed by holo-[acyl-carrier protein] synthase: acpS (GL267_006545).
L-Glutamate <=> L-Glutamine. L-Glutamine + H2O <=> L-Glutamate + Ammonia (R00256, EC 6.3.5.5). Catalysed by carbamoyl-phosphate synthase large subunit: carB; carbamoyl-phosphate synthase small subunit: carA.
L-Glutamate <=> D-Glutamate (R00260, EC 5.1.1.3). Catalysed by glutamate racemase: murI (GL267_013780).
2-Oxoglutarate <=> L-Glutamate. 2 L-Glutamate + NADP+ <=> L-Glutamine + 2-Oxoglutarate + NADPH + H+ (R00114, EC 1.4.1.13). Catalysed by glutamate synthase (NADPH) large chain: gltB.
Glyoxylate <=> Glycolate. Glycolate + Acceptor <=> Glyoxylate + Reduced acceptor (R00476, EC 1.1.99.14). Catalysed by glycolate dehydrogenase FAD-binding subunit: glcE; glycolate dehydrogenase iron-sulfur subunit: glcF.
Ammonia <=> Hydroxylamine. Ammonia + NAD+ + H2O <=> Hydroxylamine + NADH + H+ (R00143, EC 1.7.99.1). Catalysed by hydroxylamine reductase: hcp (GL267_015220).
Acetate <=> Acetyl adenylate. ATP + Acetate <=> Diphosphate + Acetyl adenylate (R00316, EC 6.2.1.1). Catalysed by acetyl-CoA synthetase: acs.
Acetyl adenylate <=> Acetyl-CoA. Acetyl adenylate + CoA <=> AMP + Acetyl-CoA (R00236, EC 6.2.1.1). Catalysed by acetyl-CoA synthetase: acs.
Methylphosphonate <=> alpha-D-Ribose 1-methylphosphonate 5-triphosphate. ATP + Methylphosphonate <=> alpha-D-Ribose 1-methylphosphonate 5-triphosphate + Adenine (R10185, EC 2.7.8.37). Catalysed by alpha-D-ribose 1-methylphosphonate 5-triphosphate synthase subunit PhnL: phnL (GL267_012465); alpha-D-ribose 1-methylphosphonate 5-triphosphate synthase subunit PhnH: phnH (GL267_012485); alpha-D-ribose 1-methylphosphonate 5-triphosphate synthase subunit PhnG: phnG (GL267_012490).
D-Ribose 1,5-bisphosphate <=> 5-Phospho-alpha-D-ribose 1-diphosphate. D-Ribose 1,5-bisphosphate + ATP <=> 5-Phospho-alpha-D-ribose 1-diphosphate + ADP (R06836, EC 2.7.4.23). Catalysed by ribose 1,5-bisphosphokinase: GL267_012450.
Pyruvate <=> Acetyl-CoA. Pyruvate + CoA + NAD+ <=> Acetyl-CoA + CO2 + NADH + H+ (R00209, EC 1.2.1.104). Catalysed by pyruvate dehydrogenase E1 component subunit alpha: pdhA (GL267_000725); dihydrolipoyl dehydrogenase: GL267_000735; pyruvate dehydrogenase E2 component (dihydrolipoyllysine-residue acetyltransferase): GL267_012185.
Pyruvate <=> Mercaptopyruvate. Mercaptopyruvate + Thioredoxin <=> Hydrogen sulfide + Pyruvate + Thioredoxin disulfide (R03105, EC 2.8.1.2). Catalysed by thiosulfate/3-mercaptopyruvate sulfurtransferase: GL267_006220.
Oxaloacetate <=> L-Aspartate. L-Aspartate + H2O + Oxygen <=> Oxaloacetate + Ammonia + Hydrogen peroxide (R00357, EC 1.4.3.16). Catalysed by L-aspartate oxidase: nadB.
2-Oxoglutarate <=> Succinyl-CoA. 2-Oxoglutarate + CoA + NAD+ <=> Succinyl-CoA + CO2 + NADH + H+ (R08549, EC 1.2.1.105). Catalysed by dihydrolipoyl dehydrogenase: GL267_000735.
Itaconate <=> Itaconyl-CoA. ATP + Itaconate + CoA <=> ADP + Orthophosphate + Itaconyl-CoA (R02404, EC 6.2.1.5). Catalysed by succinyl-CoA synthetase alpha subunit: sucD; succinyl-CoA synthetase beta subunit: sucC.
Xanthosine 5'-phosphate <=> Xanthosine. Xanthosine 5'-phosphate + H2O <=> Xanthosine + Orthophosphate (R02719, EC 3.1.3.5). Catalysed by 5'/3'-nucleotidase: surE.
dGTP <=> dGMP. dGTP + H2O <=> dGMP + Diphosphate (R01855, EC 3.6.1.-). Catalysed by XTP/dITP diphosphohydrolase: rdgB (GL267_003165).
Deoxyguanosine <=> dGMP. dGMP + H2O <=> Deoxyguanosine + Orthophosphate (R01968, EC 3.1.3.5). Catalysed by 5'/3'-nucleotidase: surE.
Tetrahydrofolate <=> 10-Formyltetrahydrofolate. 10-Formyltetrahydrofolate + H2O <=> Formate + Tetrahydrofolate (R00944, EC 3.5.1.10). Catalysed by formyltetrahydrofolate deformylase: purU (GL267_009520).
Tetrahydrofolate <=> 10-Formyltetrahydrofolate. L-Methionyl-tRNA + 10-Formyltetrahydrofolate <=> Tetrahydrofolate + N-Formylmethionyl-tRNA (R03940, EC 2.1.2.9). Catalysed by methionyl-tRNA formyltransferase: fmt (GL267_000080).
Tetrahydrofolate <=> 5,10-Methenyltetrahydrofolate. 5'-Phosphoribosylglycinamide + 5,10-Methenyltetrahydrofolate + H2O <=> 5'-Phosphoribosyl-N-formylglycinamide + Tetrahydrofolate (R04326, EC 2.1.2.2). Catalysed by phosphoribosylglycinamide formyltransferase 1: purN.
Thiosulfate <=> Sulfite. Thiosulfate + Cyanide ion <=> Sulfite + Thiocyanate (R01931, EC 2.8.1.1). Catalysed by thiosulfate/3-mercaptopyruvate sulfurtransferase: GL267_006220.
AMP <=> Adenosine. ATP + Adenosine <=> ADP + AMP (R00185, EC 2.7.1.20). Catalysed by adenosine kinase: GL267_010490.
dAMP <=> Deoxyadenosine. dAMP + H2O <=> Deoxyadenosine + Orthophosphate (R02088, EC 3.1.3.5). Catalysed by 5'/3'-nucleotidase: surE.
Dimethylallyl diphosphate <=> tRNA containing 6-isopentenyladenosine. Dimethylallyl diphosphate + tRNA adenine <=> Diphosphate + tRNA containing 6-isopentenyladenosine (R01122, EC 2.5.1.75). Catalysed by tRNA dimethylallyltransferase: miaA (GL267_007860).
D-Mannose <=> D-Mannose 6-phosphate. Protein N(pi)-phospho-L-histidine + D-Mannose <=> Protein histidine + D-Mannose 6-phosphate (R02630, EC 2.7.1.191). Catalysed by mannose PTS system EIIA component: GL267_001020.
CMP <=> Cytidine. CMP + H2O <=> Cytidine + Orthophosphate (R00511, EC 3.1.3.5). Catalysed by 5'/3'-nucleotidase: surE.
Cytidine <=> Uridine. Cytidine + H2O <=> Uridine + Ammonia (R01878, EC 3.5.4.5). Catalysed by cytidine deaminase: cdd (GL267_003665).
CDP <=> CMP. ATP + CMP <=> ADP + CDP (R00512, EC 2.7.4.25). Catalysed by CMP/dCMP kinase: cmk (GL267_011745).
dCTP <=> dUTP. dCTP + H2O <=> dUTP + Ammonia (R02325, EC 3.5.4.13). Catalysed by dCTP deaminase: dcd (GL267_012625).
dUDP <=> dUMP. ATP + dUMP <=> ADP + dUDP (R02098, EC 2.7.4.9). Catalysed by dTMP kinase: tmk.
L-Serine <=> 5,10-Methylenetetrahydromethanopterin. L-Serine + 5,6,7,8-Tetrahydromethanopterin <=> 5,10-Methylenetetrahydromethanopterin + Glycine + H2O (R09099, EC 2.1.2.1). Catalysed by glycine hydroxymethyltransferase: glyA.
Chitobiose <=> N-Acetyl-D-glucosamine. Chitobiose + H2O <=> 2 N-Acetyl-D-glucosamine (R00022, EC 3.2.1.52). Catalysed by beta-N-acetylhexosaminidase: nagZ (GL267_013695).
Uroporphyrinogen I <=> Coproporphyrinogen I. Uroporphyrinogen I <=> Coproporphyrinogen I + 4 CO2 (R04972, EC 4.1.1.37). Catalysed by uroporphyrinogen decarboxylase: hemE.
Hydroxyproline <=> L-1-Pyrroline-3-hydroxy-5-carboxylate. Hydroxyproline + NAD+ <=> L-1-Pyrroline-3-hydroxy-5-carboxylate + NADH + H+ (R03291, EC 1.5.1.2). Catalysed by pyrroline-5-carboxylate reductase: proC.
Hydroxyproline <=> L-1-Pyrroline-3-hydroxy-5-carboxylate. Hydroxyproline + NADP+ <=> L-1-Pyrroline-3-hydroxy-5-carboxylate + NADPH + H+ (R03293, EC 1.5.1.2). Catalysed by pyrroline-5-carboxylate reductase: proC.
UMP <=> Uridine. UMP + H2O <=> Uridine + Orthophosphate (R00963, EC 3.1.3.5). Catalysed by 5'/3'-nucleotidase: surE.
UMP <=> Uracil. UMP + Diphosphate <=> Uracil + 5-Phospho-alpha-D-ribose 1-diphosphate (R00966, EC 2.4.2.9). Catalysed by pyrimidine operon attenuation protein / uracil phosphoribosyltransferase: pyrR (GL267_000770).
Menaquinone <=> Menaquinol. Menaquinone + H+ + NADH <=> Menaquinol + NAD+ (R02964, EC 1.6.5.2). Catalysed by NAD(P)H dehydrogenase (quinone): wrbA (GL267_006450).
2-Polyprenyl-6-methoxy-1,4-benzoquinone <=> 2-Polyprenyl-3-methyl-6-methoxy-1,4-benzoquinone. 2-Polyprenyl-6-methoxy-1,4-benzoquinone + S-Adenosyl-L-methionine <=> 2-Polyprenyl-3-methyl-6-methoxy-1,4-benzoquinone + S-Adenosyl-L-homocysteine (R08774). Catalysed by demethylmenaquinone methyltransferase / 2-methoxy-6-polyprenyl-1,4-benzoquinol methylase: ubiE.
UDP-N-acetylmuramoyl-L-alanyl-gamma-D-glutamyl-meso-2,6-diaminopimelate <=> UDP-N-acetylmuramoyl-L-alanyl-D-glutamyl-6-carboxy-L-lysyl-D-alanyl-D-alanine. ATP + UDP-N-acetylmuramoyl-L-alanyl-gamma-D-glutamyl-meso-2,6-diaminopimelate + D-Alanyl-D-alanine <=> ADP + Orthophosphate + UDP-N-acetylmuramoyl-L-alanyl-D-glutamyl-6-carboxy-L-lysyl-D-alanyl-D-alanine (R04617, EC 6.3.2.10). Catalysed by UDP-N-acetylmuramoyl-tripeptide--D-alanyl-D-alanine ligase: murF (GL267_013415).
UDP-N-acetylmuramoyl-L-alanyl-D-glutamyl-6-carboxy-L-lysyl-D-alanyl-D-alanine <=> Undecaprenyl-diphospho-N-acetylmuramoyl-L-alanyl-D-glutamyl-meso-2,6-diaminopimeloyl-D-alanyl-D-alanine. UDP-N-acetylmuramoyl-L-alanyl-D-glutamyl-6-carboxy-L-lysyl-D-alanyl-D-alanine + di-trans,poly-cis-Undecaprenyl phosphate <=> UMP + Undecaprenyl-diphospho-N-acetylmuramoyl-L-alanyl-D-glutamyl-meso-2,6-diaminopimeloyl-D-alanyl-D-alanine (R05630, EC 2.7.8.13). Catalysed by phospho-N-acetylmuramoyl-pentapeptide-transferase: mraY (GL267_013420).
Undecaprenyl-diphospho-N-acetylmuramoyl-L-alanyl-D-glutamyl-meso-2,6-diaminopimeloyl-D-alanyl-D-alanine <=> Undecaprenyl-diphospho-N-acetylmuramoyl-(N-acetylglucosamine)-L-alanyl-D-glutamyl-meso-2,6-diaminopimeloyl-D-alanyl-D-alanine. Undecaprenyl-diphospho-N-acetylmuramoyl-L-alanyl-D-glutamyl-meso-2,6-diaminopimeloyl-D-alanyl-D-alanine + UDP-N-acetyl-alpha-D-glucosamine <=> Undecaprenyl-diphospho-N-acetylmuramoyl-(N-acetylglucosamine)-L-alanyl-D-glutamyl-meso-2,6-diaminopimeloyl-D-alanyl-D-alanine + UDP (R05032, EC 2.4.1.227). Catalysed by UDP-N-acetylglucosamine--N-acetylmuramyl-(pentapeptide) pyrophosphoryl-undecaprenol N-acetylglucosamine transferase: murG (GL267_013435).
UDP-glucose <=> Cellulose. UDP-glucose + Cellulose <=> UDP + Cellulose (R02889, EC 2.4.1.12). Catalysed by cellulose synthase (UDP-forming): bcsA (GL267_011115).
Nicotinate D-ribonucleotide <=> Nicotinate D-ribonucleoside. Nicotinate D-ribonucleotide + H2O <=> Nicotinate D-ribonucleoside + Orthophosphate (R03346, EC 3.1.3.5). Catalysed by 5'/3'-nucleotidase: surE.
dCDP <=> dCMP. ATP + dCMP <=> ADP + dCDP (R01665, EC 2.7.4.25). Catalysed by CMP/dCMP kinase: cmk.
L-Alanine <=> D-Alanine (R00401, EC 5.1.1.1). Catalysed by alanine racemase: alr (GL267_013665).
Indole <=> L-Tryptophan. L-Serine + Indole <=> L-Tryptophan + H2O (R00674, EC 4.2.1.20). Catalysed by tryptophan synthase alpha chain: trpA.
Pyridoxal phosphate <=> Pyridoxamine phosphate. Pyridoxamine phosphate + H2O + Oxygen <=> Pyridoxal phosphate + Ammonia + Hydrogen peroxide (R00277, EC 1.4.3.5). Catalysed by pyridoxamine 5'-phosphate oxidase: pdxH.
Thymidine <=> dTMP. dTMP + H2O <=> Thymidine + Orthophosphate (R01569, EC 3.1.3.5). Catalysed by 5'/3'-nucleotidase: surE.
7,8-Diaminononanoate <=> 8-Amino-7-(carboxyamino)nonanoate. 7,8-Diaminononanoate + CO2 <=> 8-Amino-7-(carboxyamino)nonanoate (R12933, EC 6.3.3.3). Catalysed by dethiobiotin synthetase: bioD.
Urea-1-carboxylate <=> CO2. Urea-1-carboxylate + H2O <=> 2 CO2 + 2 Ammonia (R00005, EC 3.5.1.54). Catalysed by allophanate hydrolase: atzF (GL267_014140).
Urea <=> HCO3-. Urea + 2 H2O <=> HCO3- + 2 Ammonia (R13420, EC 3.5.1.5). Catalysed by urease subunit alpha: ureC (GL267_006610), ureC (GL267_014600); urease subunit gamma: ureA (GL267_014610); urease subunit gamma/beta: ureB (GL267_006615).
HCO3- <=> CO2. HCO3- + H+ <=> CO2 + H2O (R10092, EC 4.2.1.1). Catalysed by carbonic anhydrase: GL267_008855.
O-Acetyl-L-serine <=> S-Sulfo-L-cysteine. O-Acetyl-L-serine + Thiosulfate <=> S-Sulfo-L-cysteine + Acetate (R03132, EC 2.5.1.144). Catalysed by S-sulfo-L-cysteine synthase (O-acetyl-L-serine-dependent): cysM (GL267_013730).
S-Formylglutathione <=> Formate. S-Formylglutathione + H2O <=> Formate + Glutathione (R00527, EC 3.1.2.12). Catalysed by S-formylglutathione hydrolase: fghA (GL267_015170).
Propanoate <=> Propanoyl-CoA. ATP + Propanoate + CoA <=> AMP + Diphosphate + Propanoyl-CoA (R00925, EC 6.2.1.1). Catalysed by acetyl-CoA synthetase: acs.
sn-Glycerol 3-phosphate <=> 1-Acyl-sn-glycerol 3-phosphate. Acyl phosphate + sn-Glycerol 3-phosphate <=> 1-Acyl-sn-glycerol 3-phosphate + Orthophosphate (R12241, EC 2.3.1.275). Catalysed by acyl phosphate:glycerol-3-phosphate acyltransferase: plsY (GL267_014375).
[Glycine cleavage system H]-N6-octanoyl-L-lysine <=> Dihydrolipoylprotein (R12691). Catalysed by lipoyl synthase: GL267_002525.
CDP-diacylglycerol <=> Phosphatidylglycerophosphate. CDP-diacylglycerol + sn-Glycerol 3-phosphate <=> CMP + Phosphatidylglycerophosphate (R01801, EC 2.7.8.5). Catalysed by CDP-diacylglycerol---glycerol-3-phosphate 3-phosphatidyltransferase: pgsA (GL267_008490).
Cardiolipin <=> Phosphatidylglycerol. 2 Phosphatidylglycerol <=> Cardiolipin + Glycerol (R07390, EC 2.7.8.-). Catalysed by cardiolipin synthase A/B: GL267_005165.
D-Glucose 6-phosphate <=> D-Fructose 6-phosphate (R00771, EC 5.3.1.9). Catalysed by glucose-6-phosphate isomerase: pgi.
Cys-Gly <=> Glycine + L-Cysteine. Cys-Gly + H2O <=> L-Cysteine + Glycine (R00899, EC 3.4.11.2). Catalysed by aminopeptidase N: pepN (GL267_011660).
R-S-Cysteinylglycine <=> S-Substituted L-cysteine. R-S-Cysteinylglycine + H2O <=> S-Substituted L-cysteine + Glycine (R04951, EC 3.4.11.2). Catalysed by aminopeptidase N: pepN.
Glutathione disulfide <=> Glutathione. 2 Glutathione + NADP+ <=> Glutathione disulfide + NADPH + H+ (R00115, EC 1.8.1.7). Catalysed by glutathione reductase (NADPH): gorA (GL267_001905).
ITP <=> IMP. ITP + H2O <=> IMP + Diphosphate (R00720, EC 3.6.1.66). Catalysed by XTP/dITP diphosphohydrolase: rdgB.
ITP <=> IDP. ATP + IDP <=> ADP + ITP (R00722, EC 2.7.4.6). Catalysed by nucleoside-diphosphate kinase: ndk.
Deoxycytidine <=> dCMP. dCMP + H2O <=> Deoxycytidine + Orthophosphate (R01664, EC 3.1.3.5). Catalysed by 5'/3'-nucleotidase: surE.
Pyridoxal <=> Pyridoxamine. Pyridoxamine + H2O + Oxygen <=> Pyridoxal + Ammonia + Hydrogen peroxide (R01710, EC 1.4.3.5). Catalysed by pyridoxamine 5'-phosphate oxidase: pdxH.
Pyridoxal <=> Pyridoxine. Pyridoxine + Oxygen <=> Pyridoxal + Hydrogen peroxide (R01711, EC 1.4.3.5). Catalysed by pyridoxamine 5'-phosphate oxidase: pdxH.
(R)-S-Lactoylglutathione <=> (R)-Lactate. (R)-S-Lactoylglutathione + H2O <=> Glutathione + (R)-Lactate (R01736, EC 3.1.2.6). Catalysed by hydroxyacylglutathione hydrolase: gloB (GL267_002060).
O-Acetyl-L-homoserine <=> L-Homoserine. Acetyl-CoA + L-Homoserine <=> CoA + O-Acetyl-L-homoserine (R01776, EC 2.3.1.31). Catalysed by homoserine O-acetyltransferase/O-succinyltransferase: GL267_013035.
Nicotinamide-beta-riboside <=> Nicotinamide D-ribonucleotide. Nicotinamide D-ribonucleotide + H2O <=> Nicotinamide-beta-riboside + Orthophosphate (R02323, EC 3.1.3.5). Catalysed by 5'/3'-nucleotidase: surE.
Nicotinamide D-ribonucleotide <=> NAD+. ATP + Nicotinamide D-ribonucleotide <=> Diphosphate + NAD+ (R00137, EC 2.7.7.18). Catalysed by nicotinate-nucleotide adenylyltransferase: nadD.
Deoxycytidine <=> Deoxyuridine. Deoxycytidine + H2O <=> Deoxyuridine + Ammonia (R02485, EC 3.5.4.5). Catalysed by cytidine deaminase: cdd.
Deoxyuridine <=> dUMP. dUMP + H2O <=> Deoxyuridine + Orthophosphate (R02102, EC 3.1.3.5). Catalysed by 5'/3'-nucleotidase: surE.
Deoxyuridine <=> Uracil. Deoxyuridine + Orthophosphate <=> Uracil + 2-Deoxy-D-ribose 1-phosphate (R02484, EC 2.4.2.3). Catalysed by uridine phosphorylase: udp.
(R)-S-Lactoylglutathione <=> Methylglyoxal. (R)-S-Lactoylglutathione <=> Glutathione + Methylglyoxal (R02530, EC 4.4.1.5). Catalysed by lactoylglutathione lyase: gloA (GL267_002080).
beta-D-Fructose 6-phosphate <=> alpha-D-Glucose 6-phosphate. alpha-D-Glucose 6-phosphate <=> beta-D-Fructose 6-phosphate (R02740, EC 5.3.1.9). Catalysed by glucose-6-phosphate isomerase: pgi.
3-Oxoacyl-[acyl-carrier protein] <=> (3R)-3-Hydroxyacyl-[acyl-carrier protein]. (3R)-3-Hydroxyacyl-[acyl-carrier protein] + NADP+ <=> 3-Oxoacyl-[acyl-carrier protein] + NADPH + H+ (R02767, EC 1.1.1.100). Catalysed by 3-oxoacyl-[acyl-carrier protein] reductase: fabG.
(3R)-3-Hydroxyacyl-[acyl-carrier protein] <=> trans-2,3-Dehydroacyl-[acyl-carrier protein]. (3R)-3-Hydroxyacyl-[acyl-carrier protein] <=> trans-2,3-Dehydroacyl-[acyl-carrier protein] + H2O (R10208, EC 4.2.1.59). Catalysed by 3-hydroxyacyl-[acyl-carrier-protein] dehydratase: fabZ.
UDP-N-acetylmuramoyl-L-alanine <=> UDP-N-acetylmuramoyl-L-alanyl-D-glutamate. ATP + UDP-N-acetylmuramoyl-L-alanine + D-Glutamate <=> ADP + Orthophosphate + UDP-N-acetylmuramoyl-L-alanyl-D-glutamate (R02783, EC 6.3.2.9). Catalysed by UDP-N-acetylmuramoylalanine--D-glutamate ligase: murD (GL267_013425).
UDP-N-acetylmuramoyl-L-alanyl-gamma-D-glutamyl-L-lysine <=> UDPMurNAc(oyl-L-Ala-D-gamma-Glu-L-Lys-D-Ala-D-Ala). ATP + UDP-N-acetylmuramoyl-L-alanyl-gamma-D-glutamyl-L-lysine + D-Alanyl-D-alanine <=> ADP + Orthophosphate + UDPMurNAc(oyl-L-Ala-D-gamma-Glu-L-Lys-D-Ala-D-Ala) (R04573, EC 6.3.2.10). Catalysed by UDP-N-acetylmuramoyl-tripeptide--D-alanyl-D-alanine ligase: murF.
UDPMurNAc(oyl-L-Ala-D-gamma-Glu-L-Lys-D-Ala-D-Ala) <=> MurAc(oyl-L-Ala-D-gamma-Glu-L-Lys-D-Ala-D-Ala)-diphospho-undecaprenol. UDPMurNAc(oyl-L-Ala-D-gamma-Glu-L-Lys-D-Ala-D-Ala) + di-trans,poly-cis-Undecaprenyl phosphate <=> UMP + MurAc(oyl-L-Ala-D-gamma-Glu-L-Lys-D-Ala-D-Ala)-diphospho-undecaprenol (R05629, EC 2.7.8.13). Catalysed by phospho-N-acetylmuramoyl-pentapeptide-transferase: mraY.
MurAc(oyl-L-Ala-D-gamma-Glu-L-Lys-D-Ala-D-Ala)-diphospho-undecaprenol <=> Undecaprenyl-diphospho-N-acetylmuramoyl-(N-acetylglucosamine)-L-alanyl-gamma-D-glutamyl-L-lysyl-D-alanyl-D-alanine. MurAc(oyl-L-Ala-D-gamma-Glu-L-Lys-D-Ala-D-Ala)-diphospho-undecaprenol + UDP-N-acetyl-alpha-D-glucosamine <=> Undecaprenyl-diphospho-N-acetylmuramoyl-(N-acetylglucosamine)-L-alanyl-gamma-D-glutamyl-L-lysyl-D-alanyl-D-alanine + UDP (R05662, EC 2.4.1.227). Catalysed by UDP-N-acetylglucosamine--N-acetylmuramyl-(pentapeptide) pyrophosphoryl-undecaprenol N-acetylglucosamine transferase: murG.
XTP <=> Xanthosine 5'-phosphate. XTP + H2O <=> Xanthosine 5'-phosphate + Diphosphate (R02720, EC 3.6.1.66). Catalysed by XTP/dITP diphosphohydrolase: rdgB.
UDP-N-acetylmuramoyl-L-alanine <=> UDP-N-acetylmuramate. ATP + UDP-N-acetylmuramate + L-Alanine <=> ADP + Orthophosphate + UDP-N-acetylmuramoyl-L-alanine (R03193, EC 6.3.2.8). Catalysed by UDP-N-acetylmuramate--alanine ligase: murC (GL267_013440).
3'-AMP <=> Adenosine. 3'-AMP + H2O <=> Adenosine + Orthophosphate (R01562, EC 3.1.3.6). Catalysed by 5'/3'-nucleotidase: surE.
3'-UMP <=> Uridine. 3'-UMP + H2O <=> Uridine + Orthophosphate (R01877, EC 3.1.3.6). Catalysed by 5'/3'-nucleotidase: surE.
Cyanate <=> Carbamate. Cyanate + H+ + HCO3- <=> CO2 + Carbamate (R03546, EC 4.2.1.104). Catalysed by cyanate lyase: cynS (GL267_006215).
Carbamate <=> Carbamoyl phosphate. ATP + Carbamate <=> ADP + Carbamoyl phosphate (R01395, EC 6.3.5.5). Catalysed by carbamoyl-phosphate synthase large subunit: carB; carbamoyl-phosphate synthase small subunit: carA.
Phylloquinone <=> Phylloquinol. Phylloquinone + NADH + H+ <=> Phylloquinol + NAD+ (R03816, EC 1.6.5.2). Catalysed by NAD(P)H dehydrogenase (quinone): wrbA.
Glutaminyl-tRNA <=> L-Glutamyl-tRNA(Gln). Glutaminyl-tRNA + L-Glutamate + Orthophosphate + ADP <=> L-Glutamyl-tRNA(Gln) + L-Glutamine + ATP + H2O (R03905, EC 6.3.5.7). Catalysed by aspartyl-tRNA(Asn)/glutamyl-tRNA(Gln) amidotransferase subunit B: gatB (GL267_004790); aspartyl-tRNA(Asn)/glutamyl-tRNA(Gln) amidotransferase subunit C: gatC (GL267_004780).
L-Glutamyl-tRNA(Gln) <=> L-Glutamate. ATP + L-Glutamate + tRNA(Gln) <=> AMP + Diphosphate + L-Glutamyl-tRNA(Gln) (R03651, EC 6.1.1.24). Catalysed by nondiscriminating glutamyl-tRNA synthetase: gltX.
3'-CMP <=> Cytidine. 3'-CMP + H2O <=> Cytidine + Orthophosphate (R02370, EC 3.1.3.6). Catalysed by 5'/3'-nucleotidase: surE.
Selenohomocysteine <=> L-Selenomethionine. Selenohomocysteine + 5-Methyltetrahydropteroyltri-L-glutamate <=> L-Selenomethionine + Tetrahydropteroyltri-L-glutamate (R09365, EC 2.1.1.14). Catalysed by 5-methyltetrahydropteroyltriglutamate--homocysteine methyltransferase: metE.
L-Selenomethionine <=> Selenomethionyl-tRNA(Met). ATP + L-Selenomethionine + tRNA(Met) <=> AMP + Diphosphate + Selenomethionyl-tRNA(Met) (R04773, EC 6.1.1.10). Catalysed by methionyl-tRNA synthetase: metG (GL267_012675).
Guanosine 3'-phosphate <=> Guanosine. Guanosine 3'-phosphate + H2O <=> Guanosine + Orthophosphate (R02148, EC 3.1.3.6). Catalysed by 5'/3'-nucleotidase: surE.
(R)-Lipoate <=> Lipoyl-AMP. ATP + (R)-Lipoate <=> Diphosphate + Lipoyl-AMP (R07770, EC 6.3.1.20). Catalysed by lipoate---protein ligase: GL267_011825.
(S)-2-Aminobutanoate <=> gamma-L-Glutamyl-L-2-aminobutyrate. ATP + L-Glutamate + (S)-2-Aminobutanoate <=> ADP + Orthophosphate + gamma-L-Glutamyl-L-2-aminobutyrate (R10993, EC 6.3.2.2). Catalysed by glutamate---cysteine ligase: gshA.
gamma-L-Glutamyl-L-2-aminobutyrate <=> Ophthalmate. ATP + gamma-L-Glutamyl-L-2-aminobutyrate + Glycine <=> ADP + Orthophosphate + Ophthalmate (R10994, EC 6.3.2.3). Catalysed by glutathione synthase: gshB.
(R)-Lipoate <=> Enzyme N6-(lipoyl)lysine. ATP + (R)-Lipoate + [Lipoyl-carrier protein]-L-lysine <=> Protein N6-(lipoyl)lysine + AMP + Diphosphate (R11143, EC 6.3.1.20). Catalysed by lipoate---protein ligase: GL267_011825.
Acyl-[acyl-carrier protein] <=> Acyl phosphate. Acyl-[acyl-carrier protein] + Orthophosphate <=> Acyl phosphate + Acyl-carrier protein (R12240, EC 2.3.1.274). Catalysed by phosphate acyltransferase: plsX (GL267_010995).
(R)-Lipoate <=> Lipoylprotein. ATP + (R)-Lipoate + Glycine cleavage system H <=> Lipoylprotein + AMP + Diphosphate (R12433, EC 6.3.1.20). Catalysed by lipoate---protein ligase: GL267_011825.
Dihydrolipoate <=> Dihydrolipoyl-AMP. ATP + Dihydrolipoate <=> Dihydrolipoyl-AMP + Diphosphate (R12434). Catalysed by lipoate---protein ligase: GL267_011825.
Acyl-[acyl-carrier protein] + Malonyl-[acyl-carrier protein] <=> 3-Oxoacyl-[acyl-carrier protein] + CO2 + Acyl-carrier protein (R02768, EC 2.3.1.179). Catalysed by 3-oxoacyl-[acyl-carrier-protein] synthase II: fabF.

[Other genes on the map]
petA (GL267_011860): ubiquinol-cytochrome c reductase iron-sulfur subunit [K00411; EC 7.1.1.8]
petA (GL267_015465): ubiquinol-cytochrome c reductase iron-sulfur subunit [K00411; EC 7.1.1.8]
atpB (GL267_000240): F-type H+-transporting ATPase subunit a [K02108]
atpF (GL267_000250): F-type H+-transporting ATPase subunit b [K02109]
atpE (GL267_000245): F-type H+-transporting ATPase subunit c [K02110]
atpA (GL267_000260): F-type H+/Na+-transporting ATPase subunit alpha [K02111; EC 7.1.2.2, 7.2.2.1]
atpD (GL267_000270): F-type H+/Na+-transporting ATPase subunit beta [K02112; EC 7.1.2.2, 7.2.2.1]
GL267_000255: F0F1 ATP synthase subunit delta [K02113]
GL267_000275: F0F1 ATP synthase subunit epsilon [K02114]
atpG (GL267_000265): F-type H+-transporting ATPase subunit gamma [K02115]
waaF (GL267_014260): lipopolysaccharide heptosyltransferase II [K02843; EC 2.4.99.24]
GL267_001330: penicillin-binding protein 2 [K03587; EC 3.4.16.4]
mrdA (GL267_004375): penicillin-binding protein 2 [K05515; EC 3.4.16.4]

This pathway is Metabolic pathways - Acidithiobacillus ferrianus.
KEGG pathway afh01100

[Modules complete in this genome]
Valine/isoleucine biosynthesis, pyruvate => valine / 2-oxobutanoate => isoleucine (M00019)
Shikimate pathway, phosphoenolpyruvate + erythrose-4P => chorismate (M00022)
Tryptophan biosynthesis, chorismate => tryptophan (M00023)
Histidine biosynthesis, PRPP => histidine (M00026)
Ornithine biosynthesis, glutamate => ornithine (M00028)
Pyrimidine degradation, uracil => beta-alanine, thymine => 3-aminoisobutanoate (M00046)
De novo purine biosynthesis, PRPP + glutamine => IMP (M00048)
Adenine ribonucleotide biosynthesis, IMP => ADP,ATP (M00049)
beta-Oxidation, acyl-CoA synthesis (M00086)
CMP-KDO biosynthesis, ribulose-5P => CMP-KDO (M00063)
NADH:quinone oxidoreductase, prokaryotes (M00144)
Citrate cycle, first carbon oxidation, oxaloacetate => 2-oxoglutarate (M00010)
Glycolysis, core module involving three-carbon compounds (M00002)
Pentose phosphate pathway (Pentose phosphate cycle) (M00004)
Pentose phosphate pathway, oxidative phase, glucose-6P => ribulose-5P (M00006)
Ubiquinone biosynthesis, prokaryotes, chorismate (+ polyprenyl-PP) => ubiquinol (M00117)
Glutathione biosynthesis, glutamate => glutathione (M00118)
Pentose phosphate pathway, non-oxidative phase, fructose-6P => ribose-5P (M00007)
Proline biosynthesis, glutamate => proline (M00015)
Lysine biosynthesis, succinyl-DAP pathway, aspartate => lysine (M00016)
Coenzyme A biosynthesis, pantothenate => CoA (M00120)
Heme biosynthesis, plants and bacteria, glutamate => heme (M00121)
Biotin biosynthesis, pimeloyl-ACP/CoA => biotin (M00123)
Cytochrome bc1 complex respiratory unit (M00151)
UDP-Glc biosynthesis, Glc => UDP-Glc (M00549)
Assimilatory nitrate reduction, nitrate => ammonia (M00531)
Isoleucine biosynthesis, threonine => 2-oxobutanoate => isoleucine (M00570)
Pimeloyl-ACP biosynthesis, BioC-BioH pathway, malonyl-ACP => pimeloyl-ACP (M00572)
F-type ATPase, prokaryotes and chloroplasts (M00157)
Leucine biosynthesis, 2-oxoisovalerate => 2-oxoisocaproate (M00432)
Fatty acid biosynthesis, elongation (M00083)
Phosphatidylcholine (PC) biosynthesis, PE => PC (M00091)
Phosphatidylethanolamine (PE) biosynthesis, PA => PS => PE (M00093)
dTDP-L-Rha biosynthesis, Glc-1P => dTDP-L-Rha (M00793)
Glycogen biosynthesis, glucose-1P => glycogen/starch (M00854)
Lipoic acid biosynthesis, plants and bacteria, octanoyl-ACP => dihydrolipoyl-E2/H (M00881)
Pyrimidine deoxyribonucleotide biosynthesis, UDP => dTTP (M00938)
UDP-GlcNAc biosynthesis, prokaryotes, Fru-6P => UDP-GlcNAc (M00909)
UDP-MurNAc biosynthesis, Fru-6P => UDP-MurNAc (M00995)
UDP-GlcA/GalA biosynthesis, UDP-Glc => UDP-GlcA => UDP-GalA (M00999)
GDP-Man biosynthesis, Fru-6P => GDP-Man (M01000)
GDP-D-Rha biosynthesis, GDP-Man => GDP-D-Rha (M01018)
